KBase model GCF_000024885.1: Peptidoglycan biosynthesis
Organism: Sulfurospirillum deleyianum DSM 6946
7 reactions and 4 genes.
The model file names no subsystems; reactions are grouped by the subsystem or pathway that their identifiers have in BiGG, VMH, KEGG or MetaCyc, so a group may be only a fragment of its pathway.

1. Undecaprenyl-diphosphate phosphohydrolase, EC 3.6.1.27
   H2O + Bactoprenyl diphosphate => Phosphate + 2 H+ + Undecaprenylphosphate  (cytosol)
   Genes: SDEL_RS10245
   KEGG R05627

2. UDPMurAc(oyl-L-Ala-D-gamma-Glu-L-Lys-D-Ala-D-Ala):undecaprenyl-phosphate phospho-N-acetylmuramoyl-pentapeptide-transferase, EC 2.7.8.13
   Undecaprenylphosphate + UDPMurAc(oyl-L-Ala-D-gamma-Glu-L-Lys-D-Ala-D-Ala) <=> UMP + MurAc(oyl-L-Ala-D-gamma-Glu-L-Lys-D-Ala-D-Ala)-diphospho- undecaprenol  (cytosol)
   Genes: SDEL_RS09305
   KEGG R05629

3. UDP-N-acetylmuramoyl-L-alanyl-gamma-D-glutamyl-meso-2,6-diaminopimeloyl-D-alanyl-D-alanine:undecaprenyl-phosphate phospho-N-acetylmuramoyl-pentapeptide-transferase, EC 2.7.8.13
   Undecaprenylphosphate + UDP-N-acetylmuramoyl-L-alanyl-D-glutamyl-6-carboxy-L-lysyl-D-alanyl- D-alanine <=> UMP + Undecaprenyl-diphospho-N-acetylmuramoyl-L-alanyl-D-glutamyl-meso-2-6-diaminopimeloyl-D-alanyl-D-alanine  (cytosol)
   Genes: SDEL_RS09305
   KEGG R05630

4. UDP-N-acetyl-D-glucosamine:undecaprenyl-diphospho-N-acetylmuramoyl-L-alanyl-gamma-D-glutamyl-meso-2,6-diaminopimeloyl-D-alanyl-D-alanine 4-beta-N-acetylglucosaminlytransferase, EC 2.4.1.227
   UDP-N-acetylglucosamine + Undecaprenyl-diphospho-N-acetylmuramoyl-L-alanyl-D-glutamyl-meso-2-6-diaminopimeloyl-D-alanyl-D-alanine <=> UDP + Undecaprenyl-diphospho-N-acetylmuramoyl--N-acetylglucosamine-L-ala-D-glu-meso-2-6-diaminopimeloyl-D-ala-D-ala  (cytosol)
   Genes: SDEL_RS08440
   KEGG R05032

5. Undecaprenyl-diphospho-N-acetylmuramoyl-(N-acetylglucosamine)-, EC 6.3.1.2
   ATP + NH3 + Undecaprenyl-diphospho-N-acetylmuramoyl--N-acetylglucosamine-L-ala-D-glu-meso-2-6-diaminopimeloyl-D-ala-D-ala => ADP + Phosphate + H+ + Undecaprenyl-diphospho-N-acetylmuramoyl-(N-acetylglucosamine)-L-alanyl-D-glutaminyl-meso-2,6-diaminopimeloyl-D-alanyl-D-alanine  (cytosol)
   Genes: SDEL_RS08365

6. UDP-N-acetyl-D-glucosamine:N-acetyl-alpha-D-muramyl(oyl-L-Ala-gamma-D-Glu-L-Lys-D-Ala-D-Ala)-diphosphoundecaprenol 4-beta-N-acetylglucosaminlytransferase, EC 2.4.1.227
   UDP-N-acetylglucosamine + MurAc(oyl-L-Ala-D-gamma-Glu-L-Lys-D-Ala-D-Ala)-diphospho- undecaprenol <=> UDP + Undecaprenyl-diphospho-N-acetylmuramoyl-(N-acetylglucosamine)-L-alanyl-gamma-D-glutamyl-L-lysyl-D-alanyl-D-alanine  (cytosol)
   Genes: SDEL_RS08440
   KEGG R05662

7. Undecaprenyl-diphospho-N-acetylmuramoyl-(N-acetylglucosamine)-L-alanyl-gamma-D-glutamyl-L-lysyl-D-alanyl-D-alanine:ammonia ligase (ADP-forming), EC 6.3.5.-
   ATP + NH3 + Undecaprenyl-diphospho-N-acetylmuramoyl-(N-acetylglucosamine)-L-alanyl-gamma-D-glutamyl-L-lysyl-D-alanyl-D-alanine => ADP + Phosphate + H+ + Undecaprenyl-diphospho-N-acetylmuramoyl-(N-acetylglucosamine)-L-alanyl-D-isoglutaminyl-L-lysyl-D-alanyl-D-alanine  (cytosol)
   Genes: SDEL_RS08365
   KEGG R05030

Genes: SDEL_RS08440, SDEL_RS09305, SDEL_RS08365, SDEL_RS10245